# Viral life cycle - HIV-1 - Enterobacter lignolyticus G5
KEGG pathway kle03250
Organism: Enterobacter lignolyticus G5 (Prokaryotes > Bacteria > Enterobacteria > Pluralibacter)
Derived from the reference map by orthology, which does not show that the pathway is active here.
Class: Genetic Information Processing > Information processing in viruses

## Genes
  AO703_19600: peptidylprolyl isomerase [K03767; EC 5.2.1.8]
